The Consensus Genome-Scale Metabolic Model of Yeast (hongzhonglu/digital_cell_course): Folate biosynthesis
Organism: Saccharomyces cerevisiae S288C
9 reactions and 7 genes.

reaction | equation | compartment | EC | gene rule | PMID
4-amino-4-deoxychorismate synthase | chorismate + L-glutamine -> 4-amino-4-deoxychorismate + L-glutamate | cytoplasm | 2.6.1.85 | ABZ1 | -
4-aminobenzoate synthase | 4-amino-4-deoxychorismate -> 4-aminobenzoate + H+ + pyruvate | cytoplasm | 4.1.3.38 | ABZ2 | -
dihydrofolate synthase | 7,8-dihydropteroate + ATP + L-glutamate -> ADP + dihydrofolic acid + H+ + phosphate | cytoplasm | 6.3.2.12 | FOL3 | 11731153
dihydrofolate reductase | dihydrofolic acid + H+ + NADPH -> NADP(+) + THF | cytoplasm | 1.5.1.3 | DFR1 | -
dihydroneopterin aldolase | 7,8-dihydroneopterin -> 2-amino-6-(hydroxymethyl)-7,8-dihydropteridin-4-ol + glycolaldehyde | mitochondrion | 2.5.1.15, 2.7.6.3, 4.1.2.25 | FOL1 | -
dihydropteroate synthase | 2-amino-6-(hydroxymethyl)-7,8-dihydropteridin-4-ol + 4-aminobenzoate -> 7,8-dihydropteroate + H2O | mitochondrion | 2.5.1.15, 2.7.6.3, 4.1.2.25 | FOL1 | -
GTP cyclohydrolase I | GTP + H2O -> 7,8-dihydroneopterin 3'-triphosphate + formate + H+ | cytoplasm | 3.5.4.16 | FOL2 | -
dihydroneopterin triphosphate pyrophosphatase | 7,8-dihydroneopterin 3'-triphosphate + H2O -> 7,8-dihydroneopterin 3'-phosphate + diphosphate + H+ | cytoplasm | - | - | -
dihydroneopterin monophosphate dephosphorylase | 7,8-dihydroneopterin 3'-phosphate + H2O -> 7,8-dihydroneopterin + phosphate | cytoplasm | 3.6.-.- | GET3 | -

Genes: ABZ1, ABZ2, DFR1, FOL3, FOL1, GET3, FOL2